A KEGG organism pathway
Organism: Streptomyces sp. VN1 (Prokaryotes > Bacteria > Actinomycetota > Streptomyces)
The steps and any description are KEGG's general ones. This genome's genes are matched to them by orthology.
Only part of this genome's gene assignments is listed here. (part 3 of 4)

Further reactions
Aminoimidazole ribotide <=> 4-Amino-2-methyl-5-(phosphooxymethyl)pyrimidine. Aminoimidazole ribotide + S-Adenosyl-L-methionine <=> 4-Amino-2-methyl-5-(phosphooxymethyl)pyrimidine + 5'-Deoxyadenosine + L-Methionine + Formate + CO (R03472, EC 4.1.99.17). Catalysed by phosphomethylpyrimidine synthase: thiC (EZV63_17420).
4-Amino-2-methyl-5-(phosphooxymethyl)pyrimidine <=> 4-Amino-5-hydroxymethyl-2-methylpyrimidine diphosphate. ATP + 4-Amino-2-methyl-5-(phosphooxymethyl)pyrimidine <=> ADP + 4-Amino-5-hydroxymethyl-2-methylpyrimidine diphosphate (R04509, EC 2.7.4.7). Catalysed by hydroxymethylpyrimidine/phosphomethylpyrimidine kinase: thiD (EZV63_26020).
4-Phospho-L-aspartate <=> L-Aspartate 4-semialdehyde. L-Aspartate 4-semialdehyde + Orthophosphate + NADP+ <=> 4-Phospho-L-aspartate + NADPH + H+ (R02291, EC 1.2.1.11). Catalysed by aspartate-semialdehyde dehydrogenase: EZV63_19015.
LL-2,6-Diaminoheptanedioate <=> meso-2,6-Diaminoheptanedioate (R02735, EC 5.1.1.7). Catalysed by diaminopimelate epimerase: EZV63_26985.
UDP-glucose <=> UDP-glucuronate. UDP-glucose + H2O + 2 NAD+ <=> UDP-glucuronate + 2 NADH + 2 H+ (R00286, EC 1.1.1.22). Catalysed by UDPglucose 6-dehydrogenase: EZV63_13665.
2,3,4,5-Tetrahydrodipicolinate <=> N-Succinyl-2-L-amino-6-oxoheptanedioate. Succinyl-CoA + 2,3,4,5-Tetrahydrodipicolinate + H2O <=> CoA + N-Succinyl-2-L-amino-6-oxoheptanedioate (R04365, EC 2.3.1.117). Catalysed by 2,3,4,5-tetrahydropyridine-2,6-dicarboxylate N-succinyltransferase: dapD (EZV63_07730).
N-Succinyl-2-L-amino-6-oxoheptanedioate <=> N-Succinyl-LL-2,6-diaminoheptanedioate. N-Succinyl-LL-2,6-diaminoheptanedioate + 2-Oxoglutarate <=> N-Succinyl-2-L-amino-6-oxoheptanedioate + L-Glutamate (R04475, EC 2.6.1.17). Catalysed by N-succinyldiaminopimelate aminotransferase: dapC (EZV63_18785).
L-Homocysteine <=> L-Methionine. 5-Methyltetrahydrofolate + L-Homocysteine <=> Tetrahydrofolate + L-Methionine (R00946, EC 2.1.1.13). Catalysed by 5-methyltetrahydrofolate--homocysteine methyltransferase: metH (EZV63_06510).
L-Homocysteine <=> L-Methionine. 5-Methyltetrahydropteroyltri-L-glutamate + L-Homocysteine <=> Tetrahydropteroyltri-L-glutamate + L-Methionine (R04405, EC 2.1.1.14). Catalysed by 5-methyltetrahydropteroyltriglutamate--homocysteine methyltransferase: metE (EZV63_03880), metE (EZV63_30125).
Phenylacetic acid <=> Phenylacetyl-CoA. ATP + Phenylacetic acid + CoA <=> AMP + Diphosphate + Phenylacetyl-CoA (R02539, EC 6.2.1.30). Catalysed by phenylacetate-CoA ligase: paaF (EZV63_01880).
Phenylacetyl-CoA <=> 2-(1,2-Epoxy-1,2-dihydrophenyl)acetyl-CoA. Phenylacetyl-CoA + Oxygen + NADPH + H+ <=> 2-(1,2-Epoxy-1,2-dihydrophenyl)acetyl-CoA + H2O + NADP+ (R09838, EC 1.14.13.149). Catalysed by ring-1,2-phenylacetyl-CoA epoxidase subunit PaaC: paaI (EZV63_01860); ring-1,2-phenylacetyl-CoA epoxidase subunit PaaE: paaK (EZV63_01850).
5-Carboxy-2-pentenoyl-CoA <=> (3S)-3-Hydroxyadipyl-CoA. 5-Carboxy-2-pentenoyl-CoA + H2O <=> (3S)-3-Hydroxyadipyl-CoA (R06942, EC 4.2.1.17). Catalysed by enoyl-CoA hydratase: EZV63_25455.
3-Oxoadipyl-CoA <=> Succinyl-CoA. Succinyl-CoA + Acetyl-CoA <=> CoA + 3-Oxoadipyl-CoA (R00829, EC 2.3.1.16). Catalysed by acetyl-CoA acyltransferase: EZV63_28370.
Coproporphyrinogen III <=> Coproporphyrin III. Coproporphyrinogen III + 3 Oxygen <=> Coproporphyrin III + 3 Hydrogen peroxide (R04178, EC 1.3.3.15). Catalysed by protoporphyrinogen/coproporphyrinogen III oxidase: hemG.
3-Hydroxy-L-kynurenine <=> 3-Hydroxyanthranilate. 3-Hydroxy-L-kynurenine + H2O <=> 3-Hydroxyanthranilate + L-Alanine (R02668, EC 3.7.1.3). Catalysed by kynureninase: kynU (EZV63_18850).
Deamino-NAD+ <=> NAD+. ATP + Deamino-NAD+ + Ammonia <=> AMP + Diphosphate + NAD+ (R00189, EC 6.3.1.5). Catalysed by NAD+ synthase: nadE (EZV63_35235).
Glycine <=> Iminoglycine. Glycine + Oxygen <=> Iminoglycine + Hydrogen peroxide (R07463, EC 1.4.3.19). Catalysed by glycine oxidase: thiO (EZV63_08695).
(Z)-But-2-ene-1,2,3-tricarboxylate <=> (2S,3R)-3-Hydroxybutane-1,2,3-tricarboxylate. (2S,3R)-3-Hydroxybutane-1,2,3-tricarboxylate <=> (Z)-But-2-ene-1,2,3-tricarboxylate + H2O (R04425, EC 4.2.1.99). Catalysed by aconitate hydratase A / 2-methylisocitrate dehydratase: acnA.
D-Fructose 6-phosphate <=> D-Mannose 6-phosphate. D-Mannose 6-phosphate <=> D-Fructose 6-phosphate (R00772, EC 5.3.1.8). Catalysed by mannose-6-phosphate isomerase: manA (EZV63_13515).
Pyruvate <=> L-Alanine. L-Alanine + 2-Oxoglutarate <=> Pyruvate + L-Glutamate (R00258, EC 2.6.1.2). Catalysed by alanine-synthesizing transaminase: EZV63_23135.
N-Acetyl-L-glutamate <=> N-Acetyl-L-glutamate 5-phosphate. ATP + N-Acetyl-L-glutamate <=> ADP + N-Acetyl-L-glutamate 5-phosphate (R02649, EC 2.7.2.8). Catalysed by acetylglutamate kinase: argB (EZV63_06130).
3-Dehydroquinate <=> 3-Dehydroshikimate. 3-Dehydroquinate <=> 3-Dehydroshikimate + H2O (R03084, EC 4.2.1.10). Catalysed by 3-dehydroquinate dehydratase II: aroQ (EZV63_07940).
Shikimate 3-phosphate <=> 5-O-(1-Carboxyvinyl)-3-phosphoshikimate. Phosphoenolpyruvate + Shikimate 3-phosphate <=> Orthophosphate + 5-O-(1-Carboxyvinyl)-3-phosphoshikimate (R03460, EC 2.5.1.19). Catalysed by 3-phosphoshikimate 1-carboxyvinyltransferase: aroA (EZV63_24235).
5-O-(1-Carboxyvinyl)-3-phosphoshikimate <=> Chorismate. 5-O-(1-Carboxyvinyl)-3-phosphoshikimate <=> Chorismate + Orthophosphate (R01714, EC 4.2.3.5). Catalysed by chorismate synthase: aroC (EZV63_05685).
Acetate <=> Acetyl-CoA. ATP + Acetate + CoA <=> AMP + Diphosphate + Acetyl-CoA (R00235, EC 6.2.1.1). Catalysed by acetyl-CoA synthetase: EZV63_29335.
5,10-Methylenetetrahydrofolate <=> 5-Methyltetrahydrofolate. 5-Methyltetrahydrofolate + NAD+ <=> 5,10-Methylenetetrahydrofolate + NADH + H+ (R07168, EC 1.5.1.54). Catalysed by methylenetetrahydrofolate reductase (NADH): metF (EZV63_08675).
2-Oxo-3-hydroxy-4-phosphobutanoate <=> O-Phospho-4-hydroxy-L-threonine. O-Phospho-4-hydroxy-L-threonine + 2-Oxoglutarate <=> 2-Oxo-3-hydroxy-4-phosphobutanoate + L-Glutamate (R05085, EC 2.6.1.52). Catalysed by phosphoserine aminotransferase: serC.
L-Lysine <=> Cadaverine. L-Lysine <=> Cadaverine + CO2 (R00462, EC 4.1.1.18). Catalysed by lysine decarboxylase: desA (EZV63_12180).
Cadaverine <=> 5-Aminopentanal. Cadaverine + 2-Oxoglutarate <=> 5-Aminopentanal + L-Glutamate (R12214, EC 2.6.1.82). Catalysed by putrescine aminotransferase: EZV63_04690.
Adenosine <=> Inosine. Adenosine + H2O <=> Inosine + Ammonia (R01560, EC 3.5.4.4). Catalysed by adenosine deaminase: EZV63_02855; purine-nucleoside/S-methyl-5'-thioadenosine phosphorylase / adenosine deaminase: pgeF.
Inosine <=> Hypoxanthine. Inosine + Orthophosphate <=> Hypoxanthine + alpha-D-Ribose 1-phosphate (R01863, EC 2.4.2.1). Catalysed by purine-nucleoside/S-methyl-5'-thioadenosine phosphorylase / adenosine deaminase: pgeF.
Thiamin monophosphate <=> Thiamine. Thiamin monophosphate + H2O <=> Thiamine + Orthophosphate (R02135, EC 3.1.3.100). Catalysed by ribosome biogenesis GTPase / thiamine phosphate phosphatase: rsgA (EZV63_24230), rsgA (EZV63_29060).
5,6-Dihydrouracil <=> 3-Ureidopropionate. 5,6-Dihydrouracil + H2O <=> 3-Ureidopropionate (R02269, EC 3.5.2.2). Catalysed by dihydropyrimidinase: hydA (EZV63_30630).
(R)-5,6-Dihydrothymine <=> (R)-3-Ureidoisobutyrate. (R)-5,6-Dihydrothymine + H2O <=> (R)-3-Ureidoisobutyrate (R03055, EC 3.5.2.2). Catalysed by dihydropyrimidinase: hydA.
Orotidine 5'-phosphate <=> UMP. Orotidine 5'-phosphate <=> UMP + CO2 (R00965, EC 4.1.1.23). Catalysed by orotidine-5'-phosphate decarboxylase: pyrF (EZV63_05610).
L-Histidine <=> Urocanate. L-Histidine <=> Urocanate + Ammonia (R01168, EC 4.3.1.3). Catalysed by histidine ammonia-lyase: hutH (EZV63_22985).
(S)-Malate <=> Glyoxylate. (S)-Malate + CoA <=> Acetyl-CoA + H2O + Glyoxylate (R00472, EC 2.3.3.9). Catalysed by malate synthase: EZV63_29515.
7,8-Diaminononanoate <=> Dethiobiotin. ATP + 7,8-Diaminononanoate + CO2 <=> ADP + Orthophosphate + Dethiobiotin (R03182, EC 6.3.3.3). Catalysed by dethiobiotin synthetase: bioD (EZV63_04535).
Dethiobiotin <=> Biotin. Dethiobiotin + Sulfur donor + 2 S-Adenosyl-L-methionine + 2 e- + 2 H+ <=> Biotin + 2 L-Methionine + 2 5'-Deoxyadenosine (R01078, EC 2.8.1.6). Catalysed by biotin synthase: bioB (EZV63_04525).
L-Cystathionine <=> L-Cysteine. L-Cystathionine + H2O <=> L-Cysteine + Ammonia + 2-Oxobutanoate (R01001, EC 4.4.1.1). Catalysed by cystathionine gamma-lyase: EZV63_17460.
1-(2-Carboxyphenylamino)-1-deoxy-D-ribulose 5-phosphate <=> Indoleglycerol phosphate. 1-(2-Carboxyphenylamino)-1-deoxy-D-ribulose 5-phosphate <=> Indoleglycerol phosphate + CO2 + H2O (R03508, EC 4.1.1.48). Catalysed by indole-3-glycerol phosphate synthase: trpC (EZV63_08355).
L-2,4-Diaminobutanoate <=> N(gamma)-Acetyldiaminobutyrate. L-2,4-Diaminobutanoate + Acetyl-CoA <=> N(gamma)-Acetyldiaminobutyrate + CoA (R06978, EC 2.3.1.178). Catalysed by L-2,4-diaminobutyric acid acetyltransferase: ectA (EZV63_07500).
D-glycero-beta-D-manno-Heptose 7-phosphate <=> D-glycero-beta-D-manno-Heptose 1,7-bisphosphate. ATP + D-glycero-beta-D-manno-Heptose 7-phosphate <=> ADP + D-glycero-beta-D-manno-Heptose 1,7-bisphosphate (R05646, EC 2.7.1.167). Catalysed by D-beta-D-heptose 7-phosphate kinase / D-beta-D-heptose 1-phosphate adenosyltransferase: rfaE2 (EZV63_29240).
D-glycero-beta-D-manno-Heptose 1-phosphate <=> ADP-D-glycero-beta-D-manno-heptose. ATP + D-glycero-beta-D-manno-Heptose 1-phosphate <=> Diphosphate + ADP-D-glycero-beta-D-manno-heptose (R05644, EC 2.7.7.70). Catalysed by D-beta-D-heptose 7-phosphate kinase / D-beta-D-heptose 1-phosphate adenosyltransferase: rfaE2.
3-(4-Hydroxyphenyl)pyruvate <=> Homogentisate. 3-(4-Hydroxyphenyl)pyruvate + Oxygen <=> Homogentisate + CO2 (R02521, EC 1.13.11.27). Catalysed by 4-hydroxyphenylpyruvate dioxygenase: hppD (EZV63_13010).
4-Fumarylacetoacetate <=> Acetoacetate + Fumarate. Acetoacetate + Fumarate <=> 4-Fumarylacetoacetate + H2O (R01364, EC 3.7.1.2). Catalysed by fumarylacetoacetase: fahA (EZV63_03775).
Iminoaspartate <=> Quinolinate. Quinolinate + 2 H2O + Orthophosphate <=> Iminoaspartate + Glycerone phosphate (R04292, EC 2.5.1.72). Catalysed by quinolinate synthase: nadA (EZV63_08970).
3-Oxopropanoate <=> Acetyl-CoA. 3-Oxopropanoate + CoA + NAD+ <=> Acetyl-CoA + CO2 + NADH + H+ (R00705, EC 1.2.1.18, 1.2.1.27). Catalysed by malonate-semialdehyde dehydrogenase (acetylating) / methylmalonate-semialdehyde dehydrogenase: mmsA (EZV63_11835).
3-Oxopropanoate <=> Acetyl-CoA. 3-Oxopropanoate + CoA + NADP+ <=> Acetyl-CoA + CO2 + NADPH + H+ (R00706, EC 1.2.1.18). Catalysed by malonate-semialdehyde dehydrogenase (acetylating) / methylmalonate-semialdehyde dehydrogenase: mmsA.
(S)-DNPA <=> 6-Deoxydihydrokalafungin (R06695). Catalysed by enoyl reductase: EZV63_23325.
8-Demethyl-8-(2,3-di-O-methyl-alpha-L-rhamnosyl)tetracenomycin C <=> 8-Demethyl-8-(2,3,4-tri-O-methyl-alpha-L-rhamnosyl)tetracenomycin C. S-Adenosyl-L-methionine + 8-Demethyl-8-(2,3-di-O-methyl-alpha-L-rhamnosyl)tetracenomycin C <=> S-Adenosyl-L-homocysteine + 8-Demethyl-8-(2,3,4-tri-O-methyl-alpha-L-rhamnosyl)tetracenomycin C (R10958, EC 2.1.1.307). Catalysed by 8-demethyl-8-(2,3-dimethoxy-alpha-L-rhamnosyl)tetracenomycin-C 4'-O-methyltransferase: EZV63_00330.
dTDP-4-oxo-2,3,6-trideoxy-D-glucose <=> dTDP-4-amino-2,3,4,6-tetradeoxy-D-glucose. dTDP-4-oxo-2,3,6-trideoxy-D-glucose + L-Glutamate <=> dTDP-4-amino-2,3,4,6-tetradeoxy-D-glucose + 2-Oxoglutarate (R08931, EC 2.6.1.110). Catalysed by dTDP-4-dehydro-2,3,6-trideoxy-D-glucose 4-aminotransferase: EZV63_00325.
GTP <=> (8S)-3',8-Cyclo-7,8-dihydroguanosine 5'-triphosphate. GTP + S-Adenosyl-L-methionine + Reduced acceptor <=> (8S)-3',8-Cyclo-7,8-dihydroguanosine 5'-triphosphate + 5'-Deoxyadenosine + L-Methionine + Acceptor (R09394, EC 4.1.99.22). Catalysed by GTP 3',8-cyclase: moaA (EZV63_07330).
(8S)-3',8-Cyclo-7,8-dihydroguanosine 5'-triphosphate <=> Precursor Z. (8S)-3',8-Cyclo-7,8-dihydroguanosine 5'-triphosphate + H2O <=> Precursor Z + Diphosphate (R11372, EC 4.6.1.17). Catalysed by cyclic pyranopterin monophosphate synthase: moaC (EZV63_14340).
3-Amino-4-hydroxybenzoate <=> 3-Amino-2,4-dihydroxybenzoate. 3-Amino-4-hydroxybenzoate + NADPH + H+ + Oxygen <=> 3-Amino-2,4-dihydroxybenzoate + NADP+ + H2O (R12912, EC 1.14.13.249). Catalysed by 3-amino-4-hydroxybenzoate 2-monooxygenase: EZV63_16660.
8-Amino-7-(carboxyamino)nonanoate <=> Dethiobiotin. 8-Amino-7-(carboxyamino)nonanoate + ATP <=> Dethiobiotin + ADP + Orthophosphate (R12934, EC 6.3.3.3). Catalysed by dethiobiotin synthetase: bioD.
D-Glucose 1-phosphate <=> dTDP-glucose. dTTP + D-Glucose 1-phosphate <=> Diphosphate + dTDP-glucose (R02328, EC 2.7.7.24). Catalysed by glucose-1-phosphate thymidylyltransferase: rfbA (EZV63_00125).
Decaprenol phosphate + UDP-N-acetyl-D-glucosamine <=> GlcNAc-pyrophosphoryldecaprenol. UDP-N-acetyl-D-glucosamine + Decaprenol phosphate <=> UMP + GlcNAc-pyrophosphoryldecaprenol (R12075, EC 2.7.8.35). Catalysed by UDP-GlcNAc:undecaprenyl-phosphate/decaprenyl-phosphate GlcNAc-1-phosphate transferase: EZV63_25020.
S-Adenosyl-L-methionine <=> S-Adenosyl-L-homocysteine. S-Adenosyl-L-methionine + DNA cytosine <=> S-Adenosyl-L-homocysteine + 5-Methylcytosine in DNA (R04858, EC 2.1.1.37). Catalysed by DNA (cytosine-5)-methyltransferase 1: EZV63_36945.
Xanthosine 5'-phosphate <=> GMP. ATP + Xanthosine 5'-phosphate + Ammonia <=> AMP + Diphosphate + GMP (R01230, EC 6.3.5.2). Catalysed by GMP synthase (glutamine-hydrolysing): guaA (EZV63_22260).
Xanthosine 5'-phosphate <=> GMP. ATP + Xanthosine 5'-phosphate + L-Glutamine + H2O <=> AMP + Diphosphate + GMP + L-Glutamate (R01231, EC 6.3.5.2). Catalysed by GMP synthase (glutamine-hydrolysing): guaA.
L-Arginine <=> Agmatine. L-Arginine <=> Agmatine + CO2 (R00566, EC 4.1.1.19). Catalysed by arginine decarboxylase: EZV63_02650.
(R)-2-Methylmalate <=> 2-Methylmaleate. (R)-2-Methylmalate <=> 2-Methylmaleate + H2O (R03896, EC 4.2.1.35). Catalysed by 3-isopropylmalate/(R)-2-methylmalate dehydratase large subunit: leuC; 3-isopropylmalate/(R)-2-methylmalate dehydratase small subunit: leuD.
2-Methylmaleate <=> D-erythro-3-Methylmalate. 2-Methylmaleate + H2O <=> D-erythro-3-Methylmalate (R03898, EC 4.2.1.35). Catalysed by 3-isopropylmalate/(R)-2-methylmalate dehydratase large subunit: leuC; 3-isopropylmalate/(R)-2-methylmalate dehydratase small subunit: leuD.
2-Oxo-2,3-dihydrofuran-5-acetate <=> 3-Oxoadipate. 2-Oxo-2,3-dihydrofuran-5-acetate + H2O <=> 3-Oxoadipate (R02991, EC 3.1.1.24). Catalysed by 3-oxoadipate enol-lactonase / 4-carboxymuconolactone decarboxylase: pcaC (EZV63_30225), pcaD (EZV63_31785).
cis-4-Hydroxy-D-proline <=> 1-Pyrroline-4-hydroxy-2-carboxylate. cis-4-Hydroxy-D-proline + Acceptor <=> 1-Pyrroline-4-hydroxy-2-carboxylate + Reduced acceptor (R11428, EC 1.5.99.-). Catalysed by D-hydroxyproline dehydrogenase subunit alpha: EZV63_31715.
4-Amino-5-hydroxymethyl-2-methylpyrimidine <=> 4-Amino-2-methyl-5-(phosphooxymethyl)pyrimidine. ATP + 4-Amino-5-hydroxymethyl-2-methylpyrimidine <=> ADP + 4-Amino-2-methyl-5-(phosphooxymethyl)pyrimidine (R03471, EC 2.7.1.49). Catalysed by hydroxymethylpyrimidine/phosphomethylpyrimidine kinase: thiD.
4-Aminobutanoate <=> Succinate semialdehyde. 4-Aminobutanoate + 2-Oxoglutarate <=> Succinate semialdehyde + L-Glutamate (R01648, EC 2.6.1.19). Catalysed by 4-aminobutyrate aminotransferase / (S)-3-amino-2-methylpropionate transaminase / 5-aminovalerate transaminase: gabT.
Pectin <=> Pectate. Pectin + n H2O <=> n Methanol + Pectate (R02362, EC 3.1.1.11). Catalysed by pectinesterase: EZV63_07560.
CDP-diacylglycerol <=> Phosphatidylserine. CDP-diacylglycerol + L-Serine <=> CMP + Phosphatidylserine (R01800, EC 2.7.8.8). Catalysed by CDP-diacylglycerol---serine O-phosphatidyltransferase: pssA (EZV63_30850).
L-Arogenate <=> L-Phenylalanine. L-Arogenate <=> L-Phenylalanine + H2O + CO2 (R00691, EC 4.2.1.51). Catalysed by prephenate dehydratase: pheA.
L-Glutamate 5-semialdehyde <=> L-Glutamate. L-Glutamate 5-semialdehyde + NADP+ + H2O <=> L-Glutamate + NADPH + H+ (R13148, EC 1.2.1.88). Catalysed by 1-pyrroline-5-carboxylate dehydrogenase: pruA (EZV63_25800).
Starch <=> D-Glucose 1-phosphate. Starch + Orthophosphate <=> Amylose + D-Glucose 1-phosphate (R02111, EC 2.4.1.1). Catalysed by 4-alpha-glucanotransferase: malQ (EZV63_11430).
Hexadecanoic acid <=> Palmitoyl-CoA. ATP + Hexadecanoic acid + CoA <=> AMP + Palmitoyl-CoA + Diphosphate (R01280, EC 6.2.1.3). Catalysed by long-chain-fatty-acid---CoA ligase: EZV63_02550.
Ubiquinone + NADH + H+ => Ubiquinol + NAD+. Ubiquinone + NADH + H+ + 4 H+ <=> Ubiquinol + NAD+ + 4 H+ (R11945, EC 7.1.1.2). Catalysed by NADH-quinone oxidoreductase subunit A: EZV63_21135, EZV63_21355; NADH-quinone oxidoreductase subunit D: EZV63_19935; NADH-quinone oxidoreductase subunit E: nuoE (EZV63_21155); NADH-quinone oxidoreductase subunit J: EZV63_21180.
D-Ribose 5-phosphate + D-Glyceraldehyde 3-phosphate + L-Glutamine <=> Pyridoxal phosphate. D-Ribose 5-phosphate + D-Glyceraldehyde 3-phosphate + L-Glutamine <=> Pyridoxal phosphate + L-Glutamate + 3 H2O + Orthophosphate (R10089, EC 4.3.3.6). Catalysed by pyridoxal 5'-phosphate synthase pdxS subunit: pdxS (EZV63_05820); pyridoxal 5'-phosphate synthase pdxT subunit: pdxT (EZV63_05815).
2-Oxoadipate <=> Glutaryl-CoA. 2-Oxoadipate + CoA + NAD+ <=> Glutaryl-CoA + CO2 + NADH + H+ (R01933, EC 1.2.1.-). Catalysed by dihydrolipoyl dehydrogenase: lpdA.
3-Oxostearoyl-[acp] <=> (3R)-3-Hydroxyoctadecanoyl-[acyl-carrier protein]. 3-Oxostearoyl-[acp] + NADPH + H+ <=> (3R)-3-Hydroxyoctadecanoyl-[acyl-carrier protein] + NADP+ (R07763, EC 1.1.1.100). Catalysed by 3-oxoacyl-[acyl-carrier protein] reductase: EZV63_14145.
Octanoic acid <=> [Lipoyl-carrier protein E2]-N6-octanoyl-L-lysine. ATP + Octanoic acid + Lipoyl-carrier protein E2 <=> [Lipoyl-carrier protein E2]-N6-octanoyl-L-lysine + AMP + Diphosphate (R12429, EC 6.3.1.20). Catalysed by lipoate---protein ligase: EZV63_30650.
CoA <=> Acyl-carrier protein. CoA + Apo-[acyl-carrier protein] <=> Adenosine 3',5'-bisphosphate + Acyl-carrier protein (R01625, EC 2.7.8.7). Catalysed by holo-[acyl-carrier protein] synthase: EZV63_22045.
Hexadecanoyl-[acp] <=> Hexadecenoyl-[acyl-carrier protein]. Hexadecanoyl-[acp] + 2 Reduced ferredoxin + Oxygen + 2 H+ <=> Hexadecenoyl-[acyl-carrier protein] + 2 Oxidized ferredoxin + 2 H2O (R08161, EC 1.14.19.2). Catalysed by acyl-[acyl-carrier protein] desaturase: EZV63_26180.
Butanoyl-CoA <=> Crotonoyl-CoA. Butanoyl-CoA + NADP+ <=> Crotonoyl-CoA + NADPH + H+ (R09738, EC 1.3.1.86). Catalysed by crotonyl-CoA reductase: ccrA (EZV63_30880), ccrA (EZV63_32615), ccrA (EZV63_36190).
3-Oxopropanoate <=> beta-Alanine. beta-Alanine + 2-Oxoglutarate <=> 3-Oxopropanoate + L-Glutamate (R00908, EC 2.6.1.19). Catalysed by 4-aminobutyrate aminotransferase / (S)-3-amino-2-methylpropionate transaminase / 5-aminovalerate transaminase: gabT.
Propanoyl-CoA <=> 2-Methylacetoacetyl-CoA. Propanoyl-CoA + Acetyl-CoA <=> CoA + 2-Methylacetoacetyl-CoA (R00927, EC 2.3.1.16). Catalysed by acetyl-CoA acyltransferase: EZV63_28370.
L-Glutamate <=> L-Glutamine. L-Glutamine + H2O <=> L-Glutamate + Ammonia (R00256, EC 3.5.1.2, 6.3.5.5). Catalysed by carbamoyl-phosphate synthase large subunit: carB; carbamoyl-phosphate synthase small subunit: carA; phosphoribosylformylglycinamidine synthase subunit PurQ / glutaminase: purQ.
2-Oxoglutarate <=> L-Glutamate. 2 L-Glutamate + NADP+ <=> L-Glutamine + 2-Oxoglutarate + NADPH + H+ (R00114, EC 1.4.1.13). Catalysed by glutamate synthase (NADPH) large chain: gltB.
L-Glutamate <=> (S)-1-Pyrroline-5-carboxylate. (S)-1-Pyrroline-5-carboxylate + NAD+ + 2 H2O <=> L-Glutamate + NADH + H+ (R00707, EC 1.2.1.88). Catalysed by 1-pyrroline-5-carboxylate dehydrogenase: pruA.
Glyoxylate <=> 2-Hydroxy-3-oxopropanoate. 2 Glyoxylate <=> 2-Hydroxy-3-oxopropanoate + CO2 (R00013, EC 4.1.1.47). Catalysed by tartronate-semialdehyde synthase: gcl (EZV63_29375).
L-erythro-4-Hydroxyglutamate <=> L-1-Pyrroline-3-hydroxy-5-carboxylate. L-1-Pyrroline-3-hydroxy-5-carboxylate + NAD+ + 2 H2O <=> L-erythro-4-Hydroxyglutamate + NADH + H+ (R04444, EC 1.2.1.88). Catalysed by 1-pyrroline-5-carboxylate dehydrogenase: pruA.
L-erythro-4-Hydroxyglutamate <=> L-1-Pyrroline-3-hydroxy-5-carboxylate. L-1-Pyrroline-3-hydroxy-5-carboxylate + NADP+ + 2 H2O <=> L-erythro-4-Hydroxyglutamate + NADPH + H+ (R04445, EC 1.2.1.88). Catalysed by 1-pyrroline-5-carboxylate dehydrogenase: pruA.
L-erythro-4-Hydroxyglutamate <=> L-4-Hydroxyglutamate semialdehyde. L-erythro-4-Hydroxyglutamate + NADH + H+ <=> L-4-Hydroxyglutamate semialdehyde + NAD+ + H2O (R05051, EC 1.2.1.88). Catalysed by 1-pyrroline-5-carboxylate dehydrogenase: pruA.
Acetate <=> Acetyl adenylate. ATP + Acetate <=> Diphosphate + Acetyl adenylate (R00316, EC 6.2.1.1). Catalysed by acetyl-CoA synthetase: EZV63_29335.
Acetyl adenylate <=> Acetyl-CoA. Acetyl adenylate + CoA <=> AMP + Acetyl-CoA (R00236, EC 6.2.1.1). Catalysed by acetyl-CoA synthetase: EZV63_29335.
Acetaldehyde <=> Acetate. Acetaldehyde + NADP+ + H2O <=> Acetate + NADPH + H+ (R00711, EC 1.2.1.-). Catalysed by aldehyde dehydrogenase: EZV63_04160.
Pyruvate <=> Acetyl-CoA. Pyruvate + CoA + NAD+ <=> Acetyl-CoA + CO2 + NADH + H+ (R00209, EC 1.2.1.104). Catalysed by pyruvate dehydrogenase E1 component: aceE (EZV63_09065), aceE (EZV63_10135); dihydrolipoyl dehydrogenase: lpdA; pyruvate dehydrogenase E2 component (dihydrolipoyllysine-residue acetyltransferase): sucB (EZV63_09055).
Pyruvate <=> L-Cysteine. L-Cysteine + H2O <=> Hydrogen sulfide + Pyruvate + Ammonia (R00782, EC 4.4.1.1). Catalysed by cystathionine gamma-lyase: EZV63_17460.
L-Cystine <=> Thiocysteine. L-Cystine + H2O <=> Pyruvate + Ammonia + Thiocysteine (R02408, EC 4.4.1.1). Catalysed by cystathionine gamma-lyase: EZV63_17460.
D-Alanine <=> D-Alanyl-D-alanine. ATP + 2 D-Alanine <=> ADP + Orthophosphate + D-Alanyl-D-alanine (R01150, EC 6.3.2.4). Catalysed by D-alanine-D-alanine ligase: EZV63_26005.
Pyruvate <=> Mercaptopyruvate. Mercaptopyruvate + Thioredoxin <=> Hydrogen sulfide + Pyruvate + Thioredoxin disulfide (R03105, EC 2.8.1.2). Catalysed by thiosulfate/3-mercaptopyruvate sulfurtransferase: EZV63_16150.
Phosphoenolpyruvate <=> Pyruvate. Nucleoside triphosphate + Pyruvate <=> NDP + Phosphoenolpyruvate (R02320, EC 2.7.1.40). Catalysed by pyruvate kinase: pyk.
Phosphoenolpyruvate <=> Enolpyruvoyl-2-diphospho-5'-guanosine. Phosphoenolpyruvate + GTP <=> Enolpyruvoyl-2-diphospho-5'-guanosine + Diphosphate (R12646, EC 2.7.7.105). Catalysed by 2-phospho-L-lactate/phosphoenolpyruvate guanylyltransferase: cofC.
Enolpyruvoyl-2-diphospho-5'-guanosine <=> Dehydro coenzyme F420-0. Enolpyruvoyl-2-diphospho-5'-guanosine + 7,8-Didemethyl-8-hydroxy-5-deazariboflavin <=> GMP + Dehydro coenzyme F420-0 (R12648, EC 2.7.8.28). Catalysed by LPPG:FO 2-phospho-L-lactate transferase: EZV63_13580.
2-Oxoglutarate <=> Succinyl-CoA. 2-Oxoglutarate + CoA + NAD+ <=> Succinyl-CoA + CO2 + NADH + H+ (R08549, EC 1.2.1.105). Catalysed by dihydrolipoyl dehydrogenase: lpdA.
D-Glutamate <=> D-Glutamine. D-Glutamine + H2O <=> D-Glutamate + Ammonia (R01579, EC 3.5.1.2). Catalysed by phosphoribosylformylglycinamidine synthase subunit PurQ / glutaminase: purQ.
2-Methylpropanoyl-CoA <=> 2-Methylprop-2-enoyl-CoA. 2-Methylpropanoyl-CoA + Acceptor <=> 2-Methylprop-2-enoyl-CoA + Reduced acceptor (R02661, EC 1.3.8.7). Catalysed by acyl-CoA dehydrogenase: EZV63_06680.
2-Methylprop-2-enoyl-CoA <=> (S)-3-Hydroxyisobutyryl-CoA. 2-Methylprop-2-enoyl-CoA + H2O <=> (S)-3-Hydroxyisobutyryl-CoA (R04224, EC 4.2.1.17). Catalysed by enoyl-CoA hydratase: EZV63_25455.
(S)-Methylmalonate semialdehyde <=> Propanoyl-CoA. (S)-Methylmalonate semialdehyde + CoA + NAD+ <=> Propanoyl-CoA + CO2 + NADH + H+ (R00935, EC 1.2.1.27). Catalysed by malonate-semialdehyde dehydrogenase (acetylating) / methylmalonate-semialdehyde dehydrogenase: mmsA.
(S)-Methylmalonate semialdehyde <=> L-3-Aminoisobutanoate. L-3-Aminoisobutanoate + 2-Oxoglutarate <=> (S)-Methylmalonate semialdehyde + L-Glutamate (R04188, EC 2.6.1.22). Catalysed by 4-aminobutyrate aminotransferase / (S)-3-amino-2-methylpropionate transaminase / 5-aminovalerate transaminase: gabT.
Phenylpyruvate <=> 2-Hydroxyphenylacetate. Phenylpyruvate + Oxygen <=> 2-Hydroxyphenylacetate + CO2 (R01372, EC 1.13.11.27). Catalysed by 4-hydroxyphenylpyruvate dioxygenase: hppD.
2-Phenylacetamide <=> Phenylacetic acid. 2-Phenylacetamide + H2O <=> Phenylacetic acid + Ammonia (R02540, EC 3.5.1.4). Catalysed by amidase: EZV63_01145.
L-Phenylalanine <=> 2-Phenylacetamide. L-Phenylalanine + Oxygen <=> 2-Phenylacetamide + CO2 (R00698, EC 1.11.1.21). Catalysed by catalase-peroxidase: katG (EZV63_35040).
3-Amino-4,7-dihydroxycoumarin <=> 8-Demethylnovobiocic acid. ATP + 3-Dimethylallyl-4-hydroxybenzoate + 3-Amino-4,7-dihydroxycoumarin <=> AMP + Diphosphate + 8-Demethylnovobiocic acid (R10453, EC 6.3.1.15). Catalysed by 8-demethylnovobiocic acid synthase: EZV63_16605.
4-Coumaryl alcohol <=> p-Hydroxyphenyl lignin (R04007, EC 1.11.1.21). Catalysed by catalase-peroxidase: katG.
Coniferyl alcohol <=> Guaiacyl lignin (R02596, EC 1.11.1.21). Catalysed by catalase-peroxidase: katG.
Sinapyl alcohol <=> Syringyl lignin (R03919, EC 1.11.1.21). Catalysed by catalase-peroxidase: katG.
Itaconate <=> Itaconyl-CoA. ATP + Itaconate + CoA <=> ADP + Orthophosphate + Itaconyl-CoA (R02404, EC 6.2.1.5). Catalysed by succinyl-CoA synthetase alpha subunit: sucD.
2-Deoxy-5-keto-D-gluconic acid 6-phosphate <=> 2-Deoxy-5-keto-D-gluconic acid. 2-Deoxy-5-keto-D-gluconic acid + ATP <=> 2-Deoxy-5-keto-D-gluconic acid 6-phosphate + ADP (R05661, EC 2.7.1.92). Catalysed by 5-dehydro-2-deoxygluconokinase: iolC (EZV63_32530).
D-Fructose 6-phosphate <=> D-Fructose 1,6-bisphosphate. Diphosphate + D-Fructose 6-phosphate <=> Orthophosphate + D-Fructose 1,6-bisphosphate (R00764, EC 2.7.1.90). Catalysed by ATP-dependent phosphofructokinase / diphosphate-dependent phosphofructokinase: EZV63_08755.
GDP <=> GTP. GTP + Pyruvate <=> GDP + Phosphoenolpyruvate (R00430, EC 2.7.1.40). Catalysed by pyruvate kinase: pyk.
GTP <=> 3',5'-Cyclic GMP. GTP <=> 3',5'-Cyclic GMP + Diphosphate (R00434, EC 4.6.1.1). Catalysed by adenylate cyclase: EZV63_22960.

Name of this pathway: Metabolic pathways - Streptomyces sp. VN1
KEGG pathway strv01100
